filtered-Reactions.tbl (DriesClose/Validation-PaRMMoSaHN): UDP-alpha-D-glucose biosynthesis I
Organism: an organism or community that the file does not name
5 reactions and 2 genes.

1. alpha-D-Glucose 1-phosphate 1,6-phosphomutase, EC 5.4.2.2, 2.7.5.1
   Glucose-1-phosphate <=> D-glucose-6-phosphate  (cytosol)
   Genes: BPNJPA_02975

2. D-Ribose 1,5-phosphomutase, EC 5.4.2.7, 2.7.5.6
   Ribose 1-phosphate <=> ribose-5-phosphate  (cytosol)
   Genes: BPNJPA_00425 or BPNJPA_02975

3. alpha-D-Hexose 1-phosphate 1,6-phosphomutase, EC 5.4.2.2, 2.7.5.1
   alpha-D-Hexose 1-phosphate <=> alpha-D-Hexose 6-phosphate  (cytosol)
   Genes: BPNJPA_02975

4. alpha-D-glucose 1,6-phosphomutase, EC 5.4.2.2, 2.7.5.1
   Glucose-1-phosphate <=> beta-D-Glucose 6-phosphate  (cytosol)
   Genes: BPNJPA_02975

5. D-Ribose 1,5-phosphomutase, EC 5.4.2.7, 2.7.5.6
   Ribose 1-phosphate <=> alpha-D-Ribose 5-phosphate  (cytosol)
   Genes: BPNJPA_00425 or BPNJPA_02975